One subsystem of MAGs_co_12129 (ParkinsonLab/ChickenGIT_modeling), a genome-scale metabolic model of an organism or community that the file does not name: 5 reactions and 1 gene.

- H2O + H+ + Cytidine => NH3 + Uridine in the cytosol. Cytidine aminohydrolase (EC 3.5.4.5, 3.5.4.14), no gene assigned.
- H2O + Uridine <=> Uracil + D-Ribose in the cytosol. Uridine ribohydrolase (EC 3.2.2.3), encoded by MAGs_co_12129_fna2_131192_129459.
- H2O + Uridine <=> Uracil + beta-D-Ribofuranose in the cytosol. Uridine ribohydrolase (EC 3.2.2.3), encoded by MAGs_co_12129_fna2_131192_129459.
- H2O + H+ + Deoxycytidine => NH3 + Deoxyuridine in the cytosol. Deoxycytidine aminohydrolase (EC 3.5.4.5, 3.5.4.14), no gene assigned.
- H2O + H+ + 5'-Deoxy-5-fluorocytidine => NH3 + Doxifluridine in the cytosol. 5'-deoxy-5-fluorocytidine aminohydrolase (EC 3.5.4.5, 3.5.4.14), no gene assigned.

Subsystem: pyrimidine ribonucleosides salvage II